Metabolism of xenobiotics by cytochrome P450 in Streptococcus pyogenes STAB902
Subsystem of 1437007.3 (emmamglass/PATHGENN), a genome-scale metabolic model of Streptococcus pyogenes STAB902. It holds 21 reactions and 5 genes.
The model file names no subsystems; reactions are grouped by the subsystem or pathway that their identifiers have in BiGG, VMH, KEGG or MetaCyc, so a group may be only a fragment of its pathway.
The model names genes by KEGG entries, such as sar:SAR0971. These are probably homologs, not this organism's own genes.

1. glutathione-S-transferase (rxn16246_c), EC 2.5.1.18
   GSH + 2,3-Epoxyaflatoxin B1 <-> Aflatoxin B1exo-8,9-epoxide-GSH  (cytosol)
   Genes: sar:SAR0971 or spg:SpyM3_0631

2. 1,1-Dichloroethylene-Epoxide:Glutathione S-(Chloroepoxyethyl)Transferase [2-(S-Glutathionyl)Acetyl-Chloride-Forming] (rxn04895_c), EC 2.5.1.18
   2,2-Dichlorooxirane + GSH <-> 2-(S-Glutathionyl)acetyl chloride + Cl- + H+  (cytosol)
   Genes: sar:SAR0971 or spg:SpyM3_0631

3. Trichloroethene:Glutathione S-(1,2-Dichlorovinyl)Transferase (rxn04903_c), EC 2.5.1.18
   TCE + GSH <-> DCVG + H+ + Cl-  (cytosol)
   Genes: sar:SAR0971 or spg:SpyM3_0631

4. 2-(S-Glutathionyl)Acetyl-Chloride:Glutathione 2-(S-Glutathionyl)Acetyltransferase (rxn07181_c), EC 2.5.1.18
   GSH + 2-(S-Glutathionyl)acetyl chloride <-> 2-(S-Glutathionyl)acetyl glutathione + H+ + Cl-  (cytosol)
   Genes: sar:SAR0971 or spg:SpyM3_0631

5. Chloroacetyl-Chloride:Glutathione S-Chloroacetyltransferase (rxn04896_c), EC 2.5.1.18
   Chloroacetyl chloride + GSH <-> S-(2-Chloroacetyl)glutathione + H+ + Cl-  (cytosol)
   Genes: sar:SAR0971 or spg:SpyM3_0631

6. 1-Nitro-5-Hydroxy-6-Glutathionyl-5,6-Dihydronaphthalene Glutathione-Lyase (Epoxide-Forming) (rxn04832_c), EC 2.5.1.18
   1-Nitronaphthalene-5,6-oxide + GSH <-> 1-Nitro-5-hydroxy-6-glutathionyl-5,6-dihydronaphthalene  (cytosol)
   Genes: sar:SAR0971 or spg:SpyM3_0631

7. 1-Nitro-7-Hydroxy-8-Glutathionyl-7,8-Dihydronaphthalene Glutathione-Lyase (Epoxide-Forming) (rxn04830_c), EC 2.5.1.18
   1-Nitronaphthalene-7,8-oxide + GSH <-> 1-Nitro-7-hydroxy-8-glutathionyl-7,8-dihydronaphthalene  (cytosol)
   Genes: sar:SAR0971 or spg:SpyM3_0631

8. 2,3-Dihydro-2-S-Glutathionyl-3-Hydroxy Bromobenzene Glutathione-Lyase (Epoxide-Forming) (rxn04873_c), EC 2.5.1.18
   Bromobenzene-2,3-oxide + GSH <-> 2,3-Dihydro-2-S-glutathionyl-3-hydroxy bromobenzene  (cytosol)
   Genes: sar:SAR0971 or spg:SpyM3_0631

9. 7,8-dihydro-7-hydroxy-8-S-glutathionyl-benzo[a]pyrene hydrolase (rxn15652_c), EC 2.5.1.18
   Benzo[a]pyrene-cis-7,8-dihydrodiol + GSH <-> 7,8-Dihydro-7-hydroxy-8-S-glutathionyl-benzo[a]pyrene + H2O  (cytosol)
   Genes: sar:SAR0971 or spg:SpyM3_0631

10. (1S)-Hydroxy-(2S)-Glutathionyl-1,2-Dihydronaphthalene Glutathione-Lyase (Epoxide-Forming) (rxn04811_c), EC 2.5.1.18
   (1S,2R)-Naphthalene epoxide + GSH <-> (1S)-Hydroxy-(2S)-glutathionyl-1,2-dihydronaphthalene  (cytosol)
   Genes: sar:SAR0971 or spg:SpyM3_0631

11. S-(2,2-Dichloro-1-Hydroxy)Ethyl-Glutathione 2,2-Dichloroacetaldehyde-Lyase (Glutathione-Forming) (rxn04894_c), EC 2.5.1.18
   2,2-Dichloroacetaldehyde + GSH <-> S-(2,2-Dichloro-1-hydroxy)ethyl glutathione  (cytosol)
   Genes: sar:SAR0971 or spg:SpyM3_0631

12. 4,5-Dihydro-4-Hydroxy-5-S-Glutathionyl-Benzo[A]Pyrene Glutathione-Lyase (Epoxide-Forming) (rxn04886_c), EC 2.5.1.18
   Benzo[a]pyrene-4,5-oxide + GSH <-> 4,5-Dihydro-4-hydroxy-5-S-glutathionyl-benzo[a]pyrene  (cytosol)
   Genes: sar:SAR0971 or spg:SpyM3_0631

13. 2-Bromoacetaldehyde:Glutathione S-(Formylmethyl)Transferase (rxn31883_c), EC 2.5.1.18
   2-Bromoacetaldehyde + GSH <-> HBr + S-(Formylmethyl)glutathione + H+  (cytosol)
   Genes: sar:SAR0971 or spg:SpyM3_0631

14. 1,2-Dibromoethane:Glutathione Ethylenetransferase (rxn32152_c), EC 2.5.1.18
   1,2-Dibromoethane + GSH <-> Glutathione episulfonium ion + H+ + 2 HBr  (cytosol)
   Genes: sar:SAR0971 or spg:SpyM3_0631

15. (1R)-Glutathionyl-(2R)-Hydroxy-1,2-Dihydronaphthalene Glutathione-Lyase (Epoxide-Forming) (rxn04810_c), EC 2.5.1.18
   GSH + (1S,2R)-Naphthalene epoxide <-> (1R)-Glutathionyl-(2R)-hydroxy-1,2-dihydronaphthalene  (cytosol)
   Genes: sar:SAR0971 or spg:SpyM3_0631

16. 3,4-Dihydro-3-Hydroxy-4-S-Glutathionyl Bromobenzene Glutathione-Lyase (Epoxide-Forming) (rxn04872_c), EC 2.5.1.18
   Bromobenzene-3,4-oxide + GSH <-> 3,4-Dihydro-3-hydroxy-4-S-glutathionyl bromobenzene  (cytosol)
   Genes: sar:SAR0971 or spg:SpyM3_0631

17. 1-Nitro-5-Glutathionyl-6-Hydroxy-5,6-Dihydronaphthalene Glutathione-Lyase (Epoxide-Forming) (rxn04833_c), EC 2.5.1.18
   GSH + 1-Nitronaphthalene-5,6-oxide <-> 1-Nitro-5-glutathionyl-6-hydroxy-5,6-dihydronaphthalene  (cytosol)
   Genes: sar:SAR0971 or spg:SpyM3_0631

18. (1R)-Hydroxy-(2R)-Glutathionyl-1,2-Dihydronaphthalene Glutathione-Lyase (Epoxide-Forming) (rxn04809_c), EC 2.5.1.18
   (1R,2S)-Naphthalene epoxide + GSH <-> (1R)-Hydroxy-(2R)-glutathionyl-1,2-dihydronaphthalene  (cytosol)
   Genes: sar:SAR0971 or spg:SpyM3_0631

19. 1-Nitro-7-Glutathionyl-8-Hydroxy-7,8-Dihydronaphthalene Glutathione-Lyase (Epoxide-Forming) (rxn04831_c), EC 2.5.1.18
   GSH + 1-Nitronaphthalene-7,8-oxide <-> 1-Nitro-7-glutathionyl-8-hydroxy-7,8-dihydronaphthalene  (cytosol)
   Genes: sar:SAR0971 or spg:SpyM3_0631

20. Trichloroethanol:NAD+ oxidoreductase (rxn32682_c), EC 1.1.1.1
   Chloral hydrate + NADH + H+ <-> Trichloroethanol + H2O + NAD  (cytosol)
   Genes: std:SPPN_10495 or spg:SpyM3_0037

21. 1,2-Dihydronaphthalene-1,2-diol dehydrogenase (rxn32876_c), EC 1.3.1.20
   1,2-Dihydronaphthalene-1,2-diol + NADP -> 1,2-Naphthalenediol + NADPH + H+  (cytosol)
   Genes: pta:HPL003_12505

Genes: sar:SAR0971, spg:SpyM3_0631, std:SPPN_10495, spg:SpyM3_0037, pta:HPL003_12505